Lipopolysaccharide Biosynthesis / Recycling in Buchnera aphidicola str. Bp (Baizongia pistaciae)
Subsystem of KBase model GCF_000007725.1, a genome-scale metabolic model of Buchnera aphidicola str. Bp (Baizongia pistaciae). It holds 10 reactions.
The model file names no subsystems; reactions are grouped by the subsystem or pathway that their identifiers have in BiGG, VMH, KEGG or MetaCyc, so a group may be only a fragment of its pathway.

1. LPS heptose kinase I (LPS core synthesis) (rxn08708_c0)
   ATP + heptosyl-heptosyl-kdo2-lipidA => ADP + 4 H+ + phospho-heptosyl-heptosyl-kdo2-lipidA  (cytosol)

2. heptosyltransferase III (LPS core synthesis) (rxn08712_c0)
   ADP-L-glycero-D-manno-heptose + phospho-heptosyl-heptosyl-kdo2-lipidA => ADP + heptosyl-phospho-heptosyl-heptosyl-kdo2-lipidA  (cytosol)

3. LPS heptose kinase II (LPS core synthesis) (rxn08709_c0)
   ATP + heptosyl-phospho-heptosyl-heptosyl-kdo2-lipidA => ADP + H+ + phospho-heptosyl-phospho-heptosyl-heptosyl-kdo2-lipidA  (cytosol)

4. 3-deoxy-D-manno-octulosonic acid transferase III (LPS core biosynthesis) (rxn08954_c0)
   CMP-KDO + phospho-heptosyl-phospho-heptosyl-heptosyl-kdo2-lipidA => CMP + H+ + kdo-phospho-heptosyl-phospho-heptosyl-heptosyl-kdo2-lipidA  (cytosol)

5. rhamnosyltransferase I (LPS core biosynthesis) (rxn09225_c0)
   4 H+ + dTDP-rhamnose + kdo-phospho-heptosyl-phospho-heptosyl-heptosyl-kdo2-lipidA => dTDP + inner core oligosaccharide lipid A  (cytosol)

6. glucosyltransferase I (LPS core synthesis) (rxn08618_c0)
   UDP-glucose + inner core oligosaccharide lipid A => UDP + 4 H+ + glucosyl-inner core oligosaccharide lipid A  (cytosol)

7. galactosyltransferase I (LPS core synthesis) (rxn08583_c0)
   UDP-glucose + glucosyl-inner core oligosaccharide lipid A => UDP + galactosyl-glucosyl-inner core oligosaccharide lipid A  (cytosol)

8. glucosyltransferase II (LPS core synthesis) (rxn08619_c0)
   UDP-glucose + galactosyl-glucosyl-inner core oligosaccharide lipid A => UDP + glucosyl-galactosyl-glucosyl-inner core oligosaccharide lipid A  (cytosol)

9. glucosyltransferase III (LPS core synthesis) (rxn08620_c0)
   UDP-glucose + glucosyl-galactosyl-glucosyl-inner core oligosaccharide lipid A => UDP + glucosyl-glucosyl-galactosyl-glucosyl-inner core oligosaccharide lipid A  (cytosol)

10. heptosyltransferase IV (LPS core synthesis) (rxn08713_c0)
   ADP-L-glycero-D-manno-heptose + glucosyl-glucosyl-galactosyl-glucosyl-inner core oligosaccharide lipid A => ADP + core oligosaccharide lipid A  (cytosol)